formaldehyde oxidation II (glutathione-dependent) in an organism that the file does not name
Subsystem of halo_metacyc_kegg (Halo-GEM), a genome-scale metabolic model of an organism that the file does not name. It holds 3 reactions and 2 genes.

- NAD(P)+ + S-(hydroxymethyl)glutathione -> S-formylglutathione + NADH-P-OR-NOP + H+ in the system. hydroxymethylglutathione dehydrogenase;S-hydroxymethyl-glutathione dehydrogenase;NAD- and glutathione-dependent formaldehyde dehydrogenase;S-(hydroxymethyl)glutathione dehydrogenase (EC 1.1.1.284), encoded by TD01GL002898.
- S-formylglutathione + H2O -> formate + glutathione + H+ in the system. S-formylglutathione hydrolase (EC 3.1.2.12), encoded by TD01GL002897.
- formaldehyde + glutathione -> S-(hydroxymethyl)glutathione in the system. S-(hydroxymethyl)glutathione synthase (EC 4.4.1.22), no gene assigned.

Genes: TD01GL002898, TD01GL002897